One subsystem of AGORA2 Staphylococcus aureus M1531, a genome-scale metabolic model of Staphylococcus aureus M1531, version 2.01: 22 reactions and 23 genes.

reaction | equation | compartment | EC | gene rule | PMID
aspartate kinase, irreversible | L-aspartate + ATP → 4-Phospho-L-aspartate + ADP | cytosol | - | 1158500.3.1098.peg or 1158500.3.1162.peg | -
aspartate-semialdehyde dehydrogenase | L-Aspartate 4-semialdehyde + NADP+ + phosphate ⇌ 4-Phospho-L-aspartate + H+ + NADPH | cytosol | 1.2.1.11 | 1158500.3.1163_2.peg | -
choline dehydrogenase | Choline + NAD+ → betaine aldehyde + H+ + NADH | cytosol | 1.1.1.-, 1.1.1.1 | UEG_RS15855 | -
betaine-aldehyde dehydrogenase | betaine aldehyde + H2O + NAD+ → glycine betaine + 2 H+ + NADH | cytosol | 1.2.1.8 | UEG_RS15860 | -
betaine-aldehyde dehydrogenase | betaine aldehyde + H2O + NADP+ → glycine betaine + 2 H+ + NADPH | cytosol | 1.2.1.8 | UEG_RS15860 | -
glycerate dehydrogenase | H+ + 3-hydroxypyruvate + NADH ⇌ D-glycerate + NAD+ | cytosol | 1.1.1.29 | UEG_RS07570 or UEG_RS14345 | -
Glycerate dehydrogenase (NADP) | H+ + 3-hydroxypyruvate + NADPH ⇌ D-glycerate + NADP+ | cytosol | 1.1.1.79, 1.1.1.81 | UEG_RS07570 or UEG_RS14345 | -
homoserine dehydrogenase (NADH) | L-homoserine + NAD+ ⇌ L-Aspartate 4-semialdehyde + H+ + NADH | cytosol | 1.1.1.3 | 1158500.3.1099.peg | -
homoserine dehydrogenase (NADPH) | L-homoserine + NADP+ ⇌ L-Aspartate 4-semialdehyde + H+ + NADPH | cytosol | 1.1.1.3 | 1158500.3.1099.peg | -
homoserine kinase | ATP + L-homoserine → ADP + H+ + O-phosphonato-L-homoserine(2-) | cytosol | 2.7.1.39 | 1158500.3.1101_6.peg | -
Threonine Synthase | H2O + O-phosphonato-L-homoserine(2-) → phosphate + L-threonine | cytosol | 4.2.3.1 | 1158500.3.1100.peg | -
Threonine aldolase | L-threonine → Acetaldehyde + Glycine | cytosol | - | 1158500.3.1087.peg | -
glycine-cleavage complex | Glycine + H+ + Lipoylprotein → S-Aminomethyldihydrolipoylprotein + CO2 | cytosol | 1.4.4.2 | UEG_RS10540 or UEG_RS10545 | -
glycine cleavage complex | S-Aminomethyldihydrolipoylprotein + 5,6,7,8-Tetrahydrofolate → Dihydrolipolprotein + 5,10-Methylenetetrahydrofolate + Ammonium | cytosol | 2.1.2.10 | UEG_RS10550 and UEG_RS07435 | -
glycine-cleavage complex | Dihydrolipolprotein + NAD+ → H+ + Lipoylprotein + NADH | cytosol | 1.8.1.4 | (UEG_RS07435 and unknown gene) or (UEG_RS10540 and UEG_RS07435 and UEG_RS10545) | -
Glycine Hydroxymethyltransferase, Reversible | L-serine + 5,6,7,8-Tetrahydrofolate ⇌ Glycine + H2O + 5,10-Methylenetetrahydrofolate | cytosol | 2.1.2.1 | 1158500.3.1860.peg | -
glycine C-acetyltransferase irreversible | Acetyl-CoA + Glycine → L-2-amino-3-oxobutanoic acid + CoA | cytosol | - | 1158500.3.393_4.peg | -
L-threonine dehydrogenase | NAD+ + L-threonine → L-2-amino-3-oxobutanoic acid + H+ + NADH | cytosol | 1.1.1.103 | 1158500.3.396.peg | -
L-Threonine Deaminase | L-threonine → 2-Oxobutanoate + Ammonium | cytosol | 4.3.1.19 | 1158500.3.1205_2.peg or 1158500.3.1808_3.peg | -
3-Phospho-D-glycerateNAD+ 2-oxidoreductase | 3-Phospho-D-glycerate + NAD+ ⇌ 3-phosphonatooxypyruvate(3-) + H+ + NADH | cytosol | 1.1.1.95 | 1158500.3.1490.peg | -
Phosphoserine Transaminase | 3-phosphonatooxypyruvate(3-) + L-glutamate → 2-Oxoglutarate + O-Phospho-L-serine | cytosol | 2.6.1.52 | 1158500.3.1489_3.peg | -
Phosphoserine Phosphatase (L-Serine) | H2O + O-Phospho-L-serine → phosphate + L-serine | cytosol | 3.1.3.3 | 1158500.3.1491_4.peg | -

Genes: 1158500.3.1163_2.peg, 1158500.3.1098.peg, 1158500.3.1162.peg, UEG_RS15860, UEG_RS15855, UEG_RS10540, UEG_RS10545, UEG_RS10550, UEG_RS07435, 1158500.3.1860.peg, 1158500.3.393_4.peg, UEG_RS07570, UEG_RS14345, 1158500.3.1099.peg, 1158500.3.1101_6.peg, 1158500.3.1490.peg, 1158500.3.1489_3.peg, 1158500.3.1491_4.peg, 1158500.3.1087.peg, 1158500.3.396.peg, 1158500.3.1205_2.peg, 1158500.3.1808_3.peg, 1158500.3.1100.peg

Subsystem: Glycine, serine, alanine, and threonine metabolism